AGORA2 Bacillus cereus ISP3191: Bile acid metabolism
Organism: Bacillus cereus ISP3191
3 reactions and 27 genes.

- Glycodeoxycholic Acid + H2O => deoxycholic acid + Glycine + H+ in the extracellular space. Glycodeoxycholate hydrolysis by bile salt hydrolase (EC 3.5.1.24), encoded by WP_000791603.1 or IGW_RS25520 or WP_000540634.1 or WP_001022210.1 or IGW_RS15415 or IGW_RS25745 or WP_000753406.1 or IGW_RS12110 or IGW_RS06640 or WP_000755996.1 or WP_000135272.1 or IGW_RS13870 or IGW_RS18915 or IGW_RS19845 or IGW_RS11890 or IGW_RS08385 or WP_000402955.1 or WP_001240643.1 or WP_000731142.1 or WP_000726514.1 or IGW_RS06325 or WP_002156805.1 or WP_000797224.1 or IGW_RS06460 or WP_002157776.1.
- 3alpha,7alpha,12alpha,24-Tetrahydroxy-5beta-cholestanoyl-CoA + NAD+ <=> 3alpha,7alpha,12alpha-trihydroxy-24-oxo-5beta-cholestan-26-oyl-CoA(4-) + H+ + NADH in the cytosol. rxn03289, encoded by IGW_RS26550 or WP_000486382.1.
- H2O + Taurodeoxycholic acid => deoxycholic acid + Taurine in the extracellular space. Taurodeoxycholate hydrolysis by bile salt hydrolase (EC 3.5.1.24), encoded by WP_000135272.1 or WP_000755996.1 or IGW_RS13870 or IGW_RS06640 or IGW_RS25745 or WP_000753406.1 or IGW_RS12110 or IGW_RS15415 or WP_001022210.1 or WP_000540634.1 or IGW_RS25520 or WP_000791603.1 or IGW_RS06460 or WP_002157776.1 or WP_002156805.1 or WP_000797224.1 or WP_000731142.1 or WP_000726514.1 or IGW_RS06325 or WP_000402955.1 or WP_001240643.1 or IGW_RS08385 or IGW_RS18915 or IGW_RS19845 or IGW_RS11890.